A KEGG organism pathway
Organism: Pedobacter sp. WC2423 (Prokaryotes > Bacteria > Bacteroidota > Pedobacter)
Genes are placed on KEGG's reference pathway by orthology. The organism may not use every step.
Only part of this genome's gene assignments is listed here.

[Reaction sequence 1]
1) Phosphoenolpyruvate + CO2 => Oxaloacetate. Orthophosphate + Oxaloacetate <=> H2O + Phosphoenolpyruvate + CO2 (R00345, EC 4.1.1.31). Catalysed by phosphoenolpyruvate carboxylase: AB3G38_16650.
2) Oxaloacetate => (S)-Malate. (S)-Malate + NAD+ <=> Oxaloacetate + NADH + H+ (R00342, EC 1.1.1.37). Catalysed by malate dehydrogenase: mdh (AB3G38_20650).

[Reaction sequence 2 (genes listed for only part of it)]
1) CO2 + D-Ribulose 1,5-bisphosphate => 3-Phospho-D-glycerate. Reaction R00024.
2) 3-Phospho-D-glycerate => 3-Phospho-D-glyceroyl phosphate. Reaction R01512.
3) 3-Phospho-D-glyceroyl phosphate => D-Glyceraldehyde 3-phosphate. D-Glyceraldehyde 3-phosphate + Orthophosphate + NAD+ <=> 3-Phospho-D-glyceroyl phosphate + NADH + H+ (R01061, EC 1.2.1.12). Catalysed by glyceraldehyde 3-phosphate dehydrogenase (phosphorylating): gap (AB3G38_12290).
4) D-Glyceraldehyde 3-phosphate <=> Glycerone phosphate (R01015, EC 5.3.1.1). Catalysed by triosephosphate isomerase (TIM): tpiA (AB3G38_24450).
5) D-Glyceraldehyde 3-phosphate + Glycerone phosphate => D-Fructose 1,6-bisphosphate. D-Fructose 1,6-bisphosphate <=> Glycerone phosphate + D-Glyceraldehyde 3-phosphate (R01068, EC 4.1.2.13). Catalysed by fructose-bisphosphate aldolase, class II: fbaA (AB3G38_22330).
6) D-Fructose 1,6-bisphosphate => D-Fructose 6-phosphate. D-Fructose 1,6-bisphosphate + H2O <=> D-Fructose 6-phosphate + Orthophosphate (R00762, EC 3.1.3.11). Catalysed by fructose-1,6-bisphosphatase I: fbp (AB3G38_10665).
7) D-Fructose 6-phosphate + D-Glyceraldehyde 3-phosphate <=> D-Erythrose 4-phosphate + D-Xylulose 5-phosphate (R01067, EC 2.2.1.1). Catalysed by transketolase: tkt (AB3G38_18770).
8) D-Erythrose 4-phosphate + Glycerone phosphate => Sedoheptulose 1,7-bisphosphate. Sedoheptulose 1,7-bisphosphate <=> Glycerone phosphate + D-Erythrose 4-phosphate (R01829, EC 4.1.2.13). Catalysed by fructose-bisphosphate aldolase, class II: fbaA.
9) From the product of step 7: D-Erythrose 4-phosphate + D-Fructose 6-phosphate => Sedoheptulose 7-phosphate + D-Glyceraldehyde 3-phosphate. Sedoheptulose 7-phosphate + D-Glyceraldehyde 3-phosphate <=> D-Erythrose 4-phosphate + D-Fructose 6-phosphate (R08575, EC 2.2.1.2). Catalysed by transaldolase: fsa (AB3G38_04965), tal (AB3G38_20055).
10) From the product of step 8: Sedoheptulose 1,7-bisphosphate => Sedoheptulose 7-phosphate. Reaction R01845.
11) Sedoheptulose 7-phosphate + D-Glyceraldehyde 3-phosphate <=> D-Ribose 5-phosphate + D-Xylulose 5-phosphate (R01641, EC 2.2.1.1). Catalysed by transketolase: tkt.
12) D-Ribose 5-phosphate <=> D-Ribulose 5-phosphate (R01056, EC 5.3.1.6). Catalysed by ribose 5-phosphate isomerase A: rpiA (AB3G38_00230); ribose 5-phosphate isomerase B: rpiB (AB3G38_14805).
13) From the product of step 11: D-Xylulose 5-phosphate => D-Ribulose 5-phosphate. D-Ribulose 5-phosphate <=> D-Xylulose 5-phosphate (R01529, EC 5.1.3.1). Catalysed by ribulose-phosphate 3-epimerase: rpe (AB3G38_03605).
14) D-Ribulose 5-phosphate => D-Ribulose 1,5-bisphosphate. Reaction R01523.

[Further reactions]
* Oxaloacetate => Phosphoenolpyruvate. ATP + Oxaloacetate <=> ADP + Phosphoenolpyruvate + CO2 (R00341, EC 4.1.1.49). Catalysed by phosphoenolpyruvate carboxykinase (ATP): pckA (AB3G38_15680).

Name of this pathway: Carbon fixation in photosynthetic organisms - Pedobacter sp. WC2423
KEGG pathway pedo00710
Class: Metabolism > Energy metabolism

[Modules complete in this genome]
* CAM (Crassulacean acid metabolism), dark (M00168)
